One subsystem of AGORA 1.03 Abiotrophia defectiva ATCC 49176, a genome-scale metabolic model of Abiotrophia defectiva ATCC 49176: 3 reactions and 2 genes.

1. L-Glutamate 5-Semialdehyde Dehydratase (Spontaneous)
   L-Glutamate 5-semialdehyde → 1-Pyrroline-5-carboxylate + H2O + H+  (cytosol)

2. Ornithine Decarboxylase, EC 4.1.1.17
   H+ + Ornithine → CO2 + Putrescine  (cytosol)
   Genes: 592010.4.peg.481

3. Spermidine Synthase, EC 2.5.1.16
   S-Adenosylmethioninamine + Putrescine → 5-Methylthioadenosine + H+ + Spermidine  (cytosol)
   Genes: 592010.4.peg.767

Genes: 592010.4.peg.481, 592010.4.peg.767

Subsystem: Urea cycle